Cardiolipin Biosynthesis CL(i-12:0/i-16:0/22:0/23:0) (SMP0514673)

Organism: Mus musculus
Category: Metabolite Pathway / Metabolic

Summary:
Cardiolipin (CL) is an important component of the inner mitochondrial membrane where it constitutes about 20% of the total lipid composition. It is essential for the optimal function of numerous enzymes that are involved in mitochondrial energy metabolism (Wikipedia). Cardiolipin biosynthesis occurs mainly in the mitochondria, but there also exists an alternative synthesis route for CDP-diacylglycerol that takes place in the endoplasmic reticulum. This second route may supplement this pathway. All membrane-localized enzymes are coloured dark green in the image. First, dihydroxyacetone phosphate (or glycerone phosphate) from glycolysis is used by the cytosolic enzyme glycerol-3-phosphate dehydrogenase [NAD(+)] to synthesize sn-glycerol 3-phosphate. Second, the mitochondrial outer membrane enzyme glycerol-3-phosphate acyltransferase esterifies an acyl-group to the sn-1 position of sn-glycerol 3-phosphate to form 1-acyl-sn-glycerol 3-phosphate (lysophosphatidic acid or LPA). Third, the enzyme 1-acyl-sn-glycerol-3-phosphate acyltransferase converts LPA into phosphatidic acid (PA or 1,2-diacyl-sn-glycerol 3-phosphate) by esterifying an acyl-group to the sn-2 position of the glycerol backbone. PA is then transferred to the inner mitochondrial membrane to continue cardiolipin synthesis. Fourth, magnesium-dependent phosphatidate cytidylyltransferase catalyzes the conversion of PA into CDP-diacylglycerol. Fifth, CDP-diacylglycerol--glycerol-3-phosphate 3-phosphatidyltransferase synthesizes phosphatidylglycerophosphate (PGP). Sixth, phosphatidylglycerophosphatase and protein-tyrosine phosphatase dephosphorylates PGP to form phosphatidylglycerol (PG). Last, cardiolipin synthase catalyzes the synthesis of cardiolipin by transferring a phosphatidyl group from a second CDP-diacylglycerol to PG. It requires a divalent metal cation cofactor.

Proteins:
Glycerol-3-phosphate dehydrogenase [NAD(+)], cytoplasmic (Gpd1, P13707); Glycerol-3-phosphate dehydrogenase [NAD(+)], cytoplasmic (Gpd1, Q5DTS5); 1-Acyl-sn-glycerol-3-phosphate acyltransferase epsilon (Agpat5, Q9D1E8); 1-acyl-sn-glycerol-3-phosphate acyltransferase epsilon (Agpat5, Q8CGN6); Phosphatidate cytidylyltransferase 2 (Cds2, Q99L43); Phosphatidate cytidylyltransferase 2 (Cds2, Q6NSU1); CDP-diacylglycerol--glycerol-3-phosphate 3-phosphatidyltransferase, mitochondrial (Pgs1, Q8BHF7); CDP-diacylglycerol--glycerol-3-phosphate 3-phosphatidyltransferase, mitochondrial (Pgs1, Q8R4R7); Phosphatidylglycerophosphatase and protein-tyrosine phosphatase 1 (Ptpmt1, Q66GT5); Phosphatidylglycerophosphatase and protein-tyrosine phosphatase 1 (Ptpmt1, Q9D622); Glycerol-3-phosphate acyltransferase; Cardiolipin synthase

Genes in the diagram:
Gpam, Crls1

Metabolites:
CDP-DG(i-12:0/i-16:0); Coenzyme A; Cytidine monophosphate; Cytidine triphosphate; Dihydroxyacetone phosphate; Glycerol 3-phosphate; Hydrogen Ion; Isododecanoyl-CoA; Isohexadecanoyl-CoA; LysoPA(i-12:0/0:0); NAD; NADH; PA(i-12:0/i-16:0); PG(16:0/16:0); PGP(i-12:0/i-16:0); Phosphate; Pyrophosphate; Water

Reactions among these elements:
1. Dihydroxyacetone phosphate + NADH => Glycerol 3-phosphate + NAD; catalyst: Glycerol-3-phosphate dehydrogenase [NAD(+)], cytoplasmic (Gpd1)
2. Isododecanoyl-CoA + Glycerol 3-phosphate => Coenzyme A + LysoPA(i-12:0/0:0); catalyst: Glycerol-3-phosphate acyltransferase
3. LysoPA(i-12:0/0:0) + Isohexadecanoyl-CoA => PA(i-12:0/i-16:0) + Coenzyme A; catalyst: 1-Acyl-sn-glycerol-3-phosphate acyltransferase epsilon
4. Cytidine triphosphate + PA(i-12:0/i-16:0) => Pyrophosphate + CDP-DG(i-12:0/i-16:0); catalyst: Phosphatidate cytidylyltransferase 2
5. CDP-DG(i-12:0/i-16:0) + Glycerol 3-phosphate => PGP(i-12:0/i-16:0) + Cytidine monophosphate; catalyst: CDP-diacylglycerol--glycerol-3-phosphate 3-phosphatidyltransferase, mitochondrial

References:
PMID 3027100, PMID 3755721, PMID 3015943, PMID 1721057, PMID 16682971, PMID 16141072